Terpenoid backbone biosynthesis - Helicobacter pylori oki422
KEGG pathway hpyf00900
Organism: Helicobacter pylori oki422 (Prokaryotes > Bacteria > Campylobacterota > Helicobacter)
Derived from the reference map by orthology, which does not show that the pathway is active here.
Class: Metabolism > Metabolism of terpenoids and polyketides

C5 isoprenoid biosynthesis, non-mevalonate pathway (module M00096, partly present)
(1) D-Glyceraldehyde 3-phosphate + Pyruvate <=> 1-Deoxy-D-xylulose 5-phosphate. Pyruvate + D-Glyceraldehyde 3-phosphate <=> 1-Deoxy-D-xylulose 5-phosphate + CO2 (R05636, EC 2.2.1.7). Catalysed by 1-deoxy-D-xylulose-5-phosphate synthase: HPOKI422_02035.
(2) 1-Deoxy-D-xylulose 5-phosphate => 2-C-Methyl-D-erythritol 4-phosphate. 2-C-Methyl-D-erythritol 4-phosphate + NADP+ <=> 1-Deoxy-D-xylulose 5-phosphate + NADPH + H+ (R05688, EC 1.1.1.267). Catalysed by 1-deoxy-D-xylulose-5-phosphate reductoisomerase: HPOKI422_01375.
(3) 2-C-Methyl-D-erythritol 4-phosphate => 4-(Cytidine 5'-diphospho)-2-C-methyl-D-erythritol. 2-C-Methyl-D-erythritol 4-phosphate + CTP <=> 4-(Cytidine 5'-diphospho)-2-C-methyl-D-erythritol + Diphosphate (R05633, EC 2.7.7.60). Catalysed by 2-C-methyl-D-erythritol 4-phosphate cytidylyltransferase / 2-C-methyl-D-erythritol 2,4-cyclodiphosphate synthase: HPOKI422_02435.
(4) 4-(Cytidine 5'-diphospho)-2-C-methyl-D-erythritol => 2-Phospho-4-(cytidine 5'-diphospho)-2-C-methyl-D-erythritol. 4-(Cytidine 5'-diphospho)-2-C-methyl-D-erythritol + ATP <=> 2-Phospho-4-(cytidine 5'-diphospho)-2-C-methyl-D-erythritol + ADP (R05634, EC 2.7.1.148). Catalysed by 4-diphosphocytidyl-2-C-methyl-D-erythritol kinase: HPOKI422_07315.
(5) 2-Phospho-4-(cytidine 5'-diphospho)-2-C-methyl-D-erythritol => 2-C-Methyl-D-erythritol 2,4-cyclodiphosphate. 2-Phospho-4-(cytidine 5'-diphospho)-2-C-methyl-D-erythritol <=> 2-C-Methyl-D-erythritol 2,4-cyclodiphosphate + CMP (R05637, EC 4.6.1.12). Catalysed by 2-C-methyl-D-erythritol 4-phosphate cytidylyltransferase / 2-C-methyl-D-erythritol 2,4-cyclodiphosphate synthase: HPOKI422_02435.
(6) 2-C-Methyl-D-erythritol 2,4-cyclodiphosphate => 1-Hydroxy-2-methyl-2-butenyl 4-diphosphate. 2-C-Methyl-D-erythritol 2,4-cyclodiphosphate + 2 Reduced ferredoxin <=> 1-Hydroxy-2-methyl-2-butenyl 4-diphosphate + H2O + 2 Oxidized ferredoxin (R08689, EC 1.17.7.1). Catalysed by (E)-4-hydroxy-3-methylbut-2-enyl-diphosphate synthase: HPOKI422_03890. Alternatively: 1-Hydroxy-2-methyl-2-butenyl 4-diphosphate + H2O + Oxidized flavodoxin <=> 2-C-Methyl-D-erythritol 2,4-cyclodiphosphate + Reduced flavodoxin (R10859, EC 1.17.7.3). Catalysed by (E)-4-hydroxy-3-methylbut-2-enyl-diphosphate synthase: HPOKI422_03890.
(7) 1-Hydroxy-2-methyl-2-butenyl 4-diphosphate => Isopentenyl diphosphate. 1-Hydroxy-2-methyl-2-butenyl 4-diphosphate + 2 Reduced ferredoxin + 2 H+ <=> Isopentenyl diphosphate + 2 Oxidized ferredoxin + H2O (R05884, EC 1.17.7.4). Catalysed by 4-hydroxy-3-methylbut-2-en-1-yl diphosphate reductase: HPOKI422_05560.
(8) Isopentenyl diphosphate <=> Dimethylallyl diphosphate. Reaction R01123. No gene is listed for this step.

C10-C20 isoprenoid biosynthesis, bacteria (module M00364, partly present)
(1) Dimethylallyl diphosphate + Isopentenyl diphosphate => Geranyl diphosphate. Dimethylallyl diphosphate + Isopentenyl diphosphate <=> Diphosphate + Geranyl diphosphate (R01658, EC 2.5.1.1). Catalysed by farnesyl diphosphate synthase: HPOKI422_04865.
(2) Geranyl diphosphate + Isopentenyl diphosphate => trans,trans-Farnesyl diphosphate. Geranyl diphosphate + Isopentenyl diphosphate <=> Diphosphate + trans,trans-Farnesyl diphosphate (R02003, EC 2.5.1.10). Catalysed by farnesyl diphosphate synthase: HPOKI422_04865.
(3) trans,trans-Farnesyl diphosphate + Isopentenyl diphosphate => Geranylgeranyl diphosphate. Reaction R02061. No gene is listed for this step.

Further reactions
- Acetyl-CoA <=> Acetoacetyl-CoA. 2 Acetyl-CoA <=> CoA + Acetoacetyl-CoA (R00238, EC 2.3.1.9). Catalysed by acetyl-CoA C-acetyltransferase: HPOKI422_03580.
- trans-Anhydromevalonate 5-phosphate => Isopentenyl phosphate. trans-Anhydromevalonate 5-phosphate <=> Isopentenyl phosphate + CO2 (R12895, EC 4.1.1.126). Catalysed by flavin prenyltransferase: HPOKI422_07495.
- 1-Hydroxy-2-methyl-2-butenyl 4-diphosphate => Dimethylallyl diphosphate. Dimethylallyl diphosphate + 2 Oxidized ferredoxin + H2O <=> 1-Hydroxy-2-methyl-2-butenyl 4-diphosphate + 2 Reduced ferredoxin + 2 H+ (R08210, EC 1.17.7.4). Catalysed by 4-hydroxy-3-methylbut-2-en-1-yl diphosphate reductase: HPOKI422_05560.
- trans,trans-Farnesyl diphosphate => di-trans,poly-cis-Undecaprenyl diphosphate. trans,trans-Farnesyl diphosphate + 8 Isopentenyl diphosphate <=> di-trans,poly-cis-Undecaprenyl diphosphate + 8 Diphosphate (R06447, EC 2.5.1.31). Catalysed by undecaprenyl diphosphate synthase: HPOKI422_06505.
- trans,trans-Farnesyl diphosphate => all-trans-Octaprenyl diphosphate. trans,trans-Farnesyl diphosphate + 5 Isopentenyl diphosphate <=> all-trans-Octaprenyl diphosphate + 5 Diphosphate (R09248, EC 2.5.1.90). Catalysed by octaprenyl-diphosphate synthase: HPOKI422_01505.
